Biosynthesis of secondary metabolites - Sulfitobacter sp. CB2047 (part 2 of 2)
KEGG pathway sulb01110
Organism: Sulfitobacter sp. CB2047 (Prokaryotes > Bacteria > Alphaproteobacteria > Sulfitobacter)
Projected from a reference pathway through KEGG orthologs, so not all of it need apply to this organism.
Only part of this genome's gene assignments is listed here.

[Further reactions]
Acetyl-CoA <=> Malonyl-CoA. ATP + Acetyl-CoA + HCO3- <=> ADP + Orthophosphate + Malonyl-CoA (R00742, EC 6.4.1.2). Catalysed by acetyl-CoA carboxylase, biotin carboxylase subunit: accC (IV89_002152); acetyl-CoA carboxylase carboxyl transferase subunit alpha: IV89_003046; acetyl-CoA carboxylase carboxyl transferase subunit beta: IV89_000541; acetyl-CoA carboxylase biotin carboxyl carrier protein: accB (IV89_002151).
Acetaldehyde <=> Acetate. Acetaldehyde + NAD+ + H2O <=> Acetate + NADH + H+ (R00710, EC 1.2.1.3). Catalysed by aldehyde dehydrogenase (NAD+): IV89_003371.
Acetate <=> Acetyl-CoA. ATP + Acetate + CoA <=> AMP + Diphosphate + Acetyl-CoA (R00235, EC 6.2.1.1). Catalysed by acetyl-CoA synthetase: acs (IV89_001348), IV89_001479.
Malonyl-CoA <=> Dodecanoyl-[acyl-carrier protein]. Malonyl-CoA + Acetyl-CoA <=> Dodecanoyl-[acyl-carrier protein] (R11671). Catalysed by [acyl-carrier-protein] S-malonyltransferase: fabD.
L-Aspartate <=> Oxaloacetate. L-Aspartate + 2-Oxoglutarate <=> Oxaloacetate + L-Glutamate (R00355, EC 2.6.1.1). Catalysed by aspartate aminotransferase: IV89_002350; aspartate aminotransferase: IV89_002497, IV89_003108.
Oxaloacetate <=> Phosphoenolpyruvate. ATP + Oxaloacetate <=> ADP + Phosphoenolpyruvate + CO2 (R00341, EC 4.1.1.49). Catalysed by phosphoenolpyruvate carboxykinase (ATP): IV89_000842.
Pyruvate <=> Phosphoenolpyruvate. ATP + Pyruvate <=> ADP + Phosphoenolpyruvate (R00200, EC 2.7.1.40). Catalysed by pyruvate kinase: pyk (IV89_003039).
Pyruvate <=> Acetyl-CoA. Pyruvate + CoA + NAD+ <=> Acetyl-CoA + CO2 + NADH + H+ (R00209, EC 1.2.1.104). Catalysed by pyruvate dehydrogenase E1 component subunit alpha: pdhA (IV89_002101); pyruvate dehydrogenase E1 component subunit beta: IV89_002102; dihydrolipoyl dehydrogenase: lpdA; pyruvate dehydrogenase E2 component (dihydrolipoyllysine-residue acetyltransferase): IV89_002103.
Sinapyl alcohol <=> Syringyl lignin (R03919, EC 1.11.1.21). Catalysed by catalase-peroxidase: katG (IV89_002459).
L-Tyrosine <=> 3-(4-Hydroxyphenyl)pyruvate. L-Tyrosine + 2-Oxoglutarate <=> 3-(4-Hydroxyphenyl)pyruvate + L-Glutamate (R00734, EC 2.6.1.1, 2.6.1.9). Catalysed by aspartate aminotransferase: IV89_002350; aspartate aminotransferase: IV89_002497, IV89_003108; histidinol-phosphate aminotransferase: IV89_001009, IV89_001172.
Coniferyl alcohol <=> Guaiacyl lignin (R02596, EC 1.11.1.21). Catalysed by catalase-peroxidase: katG.
4-Coumaryl alcohol <=> p-Hydroxyphenyl lignin (R04007, EC 1.11.1.21). Catalysed by catalase-peroxidase: katG.
Dimethylallyl diphosphate <=> tRNA containing 6-isopentenyladenosine. Dimethylallyl diphosphate + tRNA adenine <=> Diphosphate + tRNA containing 6-isopentenyladenosine (R01122, EC 2.5.1.75). Catalysed by tRNA dimethylallyltransferase: miaA (IV89_001849).
Dimethylallyl diphosphate <=> 1-Hydroxy-2-methyl-2-butenyl 4-diphosphate. Dimethylallyl diphosphate + 2 Oxidized ferredoxin + H2O <=> 1-Hydroxy-2-methyl-2-butenyl 4-diphosphate + 2 Reduced ferredoxin + 2 H+ (R08210, EC 1.17.7.4). Catalysed by 4-hydroxy-3-methylbut-2-en-1-yl diphosphate reductase: ispH.
2-Oxoglutarate <=> Succinyl-CoA. 2-Oxoglutarate + CoA + NAD+ <=> Succinyl-CoA + CO2 + NADH + H+ (R08549, EC 1.2.1.105). Catalysed by 2-oxoglutarate dehydrogenase E1 component: IV89_002892; dihydrolipoyl dehydrogenase: lpdA; 2-oxoglutarate dehydrogenase E2 component (dihydrolipoamide succinyltransferase): odhB (IV89_002893).
L-Glutamate <=> 2-Oxoglutarate. 2 L-Glutamate + NADP+ <=> L-Glutamine + 2-Oxoglutarate + NADPH + H+ (R00114, EC 1.4.1.13). Catalysed by glutamate synthase (NADPH) large chain: gltB (IV89_003207); glutamate synthase (NADPH) small chain: IV89_003208.
L-Glutamate <=> N-Acetyl-L-glutamate. Acetyl-CoA + L-Glutamate <=> CoA + N-Acetyl-L-glutamate (R00259, EC 2.3.1.1). Catalysed by glutamate N-acetyltransferase / amino-acid N-acetyltransferase: argJ (IV89_000307).
N-Acetyl-L-glutamate <=> N-Acetyl-L-glutamate 5-phosphate. ATP + N-Acetyl-L-glutamate <=> ADP + N-Acetyl-L-glutamate 5-phosphate (R02649, EC 2.7.2.8). Catalysed by acetylglutamate kinase: argB (IV89_000920).
Uroporphyrinogen I <=> Coproporphyrinogen I. Uroporphyrinogen I <=> Coproporphyrinogen I + 4 CO2 (R04972, EC 4.1.1.37). Catalysed by uroporphyrinogen decarboxylase: IV89_000782.
Heme <=> Heme O. Heme + H2O + trans,trans-Farnesyl diphosphate <=> Heme O + Diphosphate (R07411, EC 2.5.1.141). Catalysed by heme o synthase: IV89_002780.
Heme O <=> Heme A. Heme O + H2O + 2 Acceptor <=> Heme A + 2 Reduced acceptor (R07412, EC 1.17.99.9). Catalysed by heme a synthase: IV89_001636.
3-Phospho-D-glycerate <=> 3-Phospho-D-glyceroyl phosphate. ATP + 3-Phospho-D-glycerate <=> ADP + 3-Phospho-D-glyceroyl phosphate (R01512, EC 2.7.2.3). Catalysed by phosphoglycerate kinase: IV89_002099.
L-Serine <=> O-Phospho-L-serine. O-Phospho-L-serine + H2O <=> L-Serine + Orthophosphate (R00582, EC 3.1.3.3). Catalysed by phosphoserine phosphatase: serB (IV89_000480).
O-Phospho-L-serine <=> 3-Phosphonooxypyruvate. O-Phospho-L-serine + 2-Oxoglutarate <=> 3-Phosphonooxypyruvate + L-Glutamate (R04173, EC 2.6.1.52). Catalysed by phosphoserine aminotransferase: IV89_000728.
L-Cystathionine <=> L-Homocysteine. L-Cystathionine + H2O <=> L-Homocysteine + Ammonia + Pyruvate (R01286, EC 4.4.1.13). Catalysed by cysteine-S-conjugate beta-lyase: IV89_000814.
2-(2'-Methylthio)ethylmalic acid <=> 3-(2'-Methylthio)ethylmalic acid (R08620, EC 4.2.1.170). Catalysed by 3-isopropylmalate/(R)-2-methylmalate dehydratase large subunit: leuC.
2-Oxo-5-methylthiopentanoic acid <=> Homomethionine. 2-Oxo-5-methylthiopentanoic acid + L-Amino acid <=> Homomethionine + 2-Oxo acid (R08622, EC 2.6.1.-). Catalysed by branched-chain amino acid aminotransferase: IV89_003186.
2-Phospho-D-glycerate <=> Phosphoenolpyruvate. 2-Phospho-D-glycerate <=> Phosphoenolpyruvate + H2O (R00658, EC 4.2.1.11). Catalysed by enolase 1/2/3: eno (IV89_001617).
2-Phospho-D-glycerate <=> 3-Phospho-D-glycerate (R01518, EC 5.4.2.12). Catalysed by 2,3-bisphosphoglycerate-independent phosphoglycerate mutase: IV89_000530.
Ammonia <=> L-Glutamine. L-Glutamine + H2O <=> L-Glutamate + Ammonia (R00256, EC 3.5.1.2, 6.3.5.5). Catalysed by glutaminase: IV89_001405; carbamoyl-phosphate synthase large subunit: carB; carbamoyl-phosphate synthase small subunit: carA; phosphoribosylformylglycinamidine synthase subunit PurQ / glutaminase: purQ (IV89_001670).
L-Proline <=> (S)-1-Pyrroline-5-carboxylate. L-Proline + Quinone <=> (S)-1-Pyrroline-5-carboxylate + Hydroquinone (R01253, EC 1.5.5.2). Catalysed by RHH-type transcriptional regulator, proline utilization regulon repressor / proline dehydrogenase / delta 1-pyrroline-5-carboxylate dehydrogenase: putA (IV89_001185).
ATP + Glycerol <=> ADP + sn-Glycerol 3-phosphate (R00847, EC 2.7.1.30). Catalysed by glycerol kinase: glpK (IV89_002241).
Links D-Glyceraldehyde and D-Glycerate. D-Glyceraldehyde + NAD+ + H2O <=> D-Glycerate + NADH + H+ (R01752, EC 1.2.1.3). Catalysed by aldehyde dehydrogenase (NAD+): IV89_003371.
CDP-diacylglycerol <=> Phosphatidylserine. CDP-diacylglycerol + L-Serine <=> CMP + Phosphatidylserine (R01800, EC 2.7.8.8). Catalysed by CDP-diacylglycerol---serine O-phosphatidyltransferase: pssA (IV89_003093).
Phosphatidate <=> 1-Acyl-sn-glycerol 3-phosphate. Phosphatidate + CoA <=> 1-Acyl-sn-glycerol 3-phosphate + Acyl-CoA (R02241, EC 2.3.1.51). Catalysed by 1-acyl-sn-glycerol-3-phosphate acyltransferase: IV89_002897.
ADP <=> ATP. ATP + NDP <=> ADP + Nucleoside triphosphate (R00331, EC 2.7.4.6). Catalysed by nucleoside-diphosphate kinase: ndk (IV89_001760).
L-Ornithine <=> Putrescine. L-Ornithine <=> Putrescine + CO2 (R00670, EC 4.1.1.17). Catalysed by ornithine decarboxylase: IV89_003014.
sn-Glycerol 3-phosphate <=> Glycerone phosphate. sn-Glycerol 3-phosphate + FAD <=> Glycerone phosphate + FADH2 (R00848, EC 1.1.5.3). Catalysed by glycerol-3-phosphate dehydrogenase: glpD (IV89_002248).
sn-Glycerol 3-phosphate <=> 1-Acyl-sn-glycerol 3-phosphate. sn-Glycerol 3-phosphate + Acyl-CoA <=> 1-Acyl-sn-glycerol 3-phosphate + CoA (R00851, EC 2.3.1.15). Catalysed by glycerol-3-phosphate O-acyltransferase: IV89_002869.
sn-Glycerol 3-phosphate <=> 1-Acyl-sn-glycerol 3-phosphate. Acyl phosphate + sn-Glycerol 3-phosphate <=> 1-Acyl-sn-glycerol 3-phosphate + Orthophosphate (R12241, EC 2.3.1.275). Catalysed by acyl phosphate:glycerol-3-phosphate acyltransferase: plsY (IV89_000967).
D-Ribulose 5-phosphate <=> D-Xylulose 5-phosphate (R01529, EC 5.1.3.1). Catalysed by ribulose-phosphate 3-epimerase: IV89_002623.
2-Polyprenyl-6-methoxyphenol <=> 2-Polyprenyl-6-methoxy-1,4-benzoquinone. 2-Polyprenyl-6-methoxyphenol + Oxygen <=> 2-Polyprenyl-6-methoxy-1,4-benzoquinone + H2O (R08773, EC 1.14.13.-). Catalysed by 2-octaprenyl-6-methoxyphenol hydroxylase: IV89_001386.
2-Polyprenyl-6-methoxy-1,4-benzoquinone <=> 2-Polyprenyl-3-methyl-6-methoxy-1,4-benzoquinone. 2-Polyprenyl-6-methoxy-1,4-benzoquinone + S-Adenosyl-L-methionine <=> 2-Polyprenyl-3-methyl-6-methoxy-1,4-benzoquinone + S-Adenosyl-L-homocysteine (R08774). Catalysed by demethylmenaquinone methyltransferase / 2-methoxy-6-polyprenyl-1,4-benzoquinol methylase: ubiE.
D-Fructose 1,6-bisphosphate <=> Glycerone phosphate + D-Glyceraldehyde 3-phosphate (R01068, EC 4.1.2.13). Catalysed by fructose-bisphosphate aldolase, class I: IV89_001679.
D-Glyceraldehyde 3-phosphate <=> Glycerone phosphate (R01015, EC 5.3.1.1). Catalysed by triosephosphate isomerase (TIM): IV89_002045.
D-Glyceraldehyde 3-phosphate <=> 3-Phospho-D-glyceroyl phosphate. D-Glyceraldehyde 3-phosphate + Orthophosphate + NAD+ <=> 3-Phospho-D-glyceroyl phosphate + NADH + H+ (R01061, EC 1.2.1.12). Catalysed by glyceraldehyde 3-phosphate dehydrogenase (phosphorylating): gap (IV89_002076), gap (IV89_002078).
D-Glyceraldehyde 3-phosphate + D-Fructose 6-phosphate <=> D-Erythrose 4-phosphate + D-Xylulose 5-phosphate. D-Fructose 6-phosphate + D-Glyceraldehyde 3-phosphate <=> D-Erythrose 4-phosphate + D-Xylulose 5-phosphate (R01067, EC 2.2.1.1). Catalysed by transketolase: tkt (IV89_002073).
D-Glyceraldehyde 3-phosphate + Sedoheptulose 7-phosphate <=> D-Xylulose 5-phosphate + D-Ribose 5-phosphate. Sedoheptulose 7-phosphate + D-Glyceraldehyde 3-phosphate <=> D-Ribose 5-phosphate + D-Xylulose 5-phosphate (R01641, EC 2.2.1.1). Catalysed by transketolase: tkt.
D-Ribose 5-phosphate <=> D-Ribulose 5-phosphate (R01056, EC 5.3.1.6). Catalysed by ribose 5-phosphate isomerase A: rpiA (IV89_002262).
D-Glyceraldehyde 3-phosphate + Sedoheptulose 7-phosphate <=> D-Erythrose 4-phosphate + D-Fructose 6-phosphate. Sedoheptulose 7-phosphate + D-Glyceraldehyde 3-phosphate <=> D-Erythrose 4-phosphate + D-Fructose 6-phosphate (R08575, EC 2.2.1.2). Catalysed by transaldolase: fsa (IV89_002825).
D-Fructose 6-phosphate <=> D-Fructose 1,6-bisphosphate. D-Fructose 1,6-bisphosphate + H2O <=> D-Fructose 6-phosphate + Orthophosphate (R00762, EC 3.1.3.11). Catalysed by fructose-1,6-bisphosphatase I: IV89_002240.
2-Oxoadipate <=> Glutaryl-CoA. 2-Oxoadipate + CoA + NAD+ <=> Glutaryl-CoA + CO2 + NADH + H+ (R01933, EC 1.2.1.-). Catalysed by dihydrolipoyl dehydrogenase: lpdA; 2-oxoglutarate dehydrogenase E2 component (dihydrolipoamide succinyltransferase): odhB.
Indole <=> L-Tryptophan. L-Serine + Indole <=> L-Tryptophan + H2O (R00674, EC 4.2.1.20). Catalysed by tryptophan synthase alpha chain: IV89_002840; tryptophan synthase beta chain: trpB.
L-Arginine <=> Urea + L-Ornithine. L-Arginine + H2O <=> L-Ornithine + Urea (R00551, EC 3.5.3.1). Catalysed by arginase: rocF (IV89_001893).
Urea-1-carboxylate <=> CO2. Urea-1-carboxylate + H2O <=> 2 CO2 + 2 Ammonia (R00005, EC 3.5.1.54). Catalysed by allophanate hydrolase: atzF (IV89_000213).
Agmatine <=> Putrescine. Agmatine + H2O <=> Putrescine + Urea (R01157, EC 3.5.3.11). Catalysed by agmatinase: speB (IV89_001777).
Propanoyl-CoA <=> (S)-Methylmalonyl-CoA. ATP + Propanoyl-CoA + HCO3- <=> ADP + Orthophosphate + (S)-Methylmalonyl-CoA (R01859, EC 6.4.1.3). Catalysed by propionyl-CoA carboxylase alpha subunit: IV89_002379; propionyl-CoA carboxylase beta subunit: IV89_002384.
Prephenate <=> 3-(4-Hydroxyphenyl)pyruvate. Prephenate + NAD+ <=> 3-(4-Hydroxyphenyl)pyruvate + CO2 + NADH + H+ (R01728, EC 1.3.1.12). Catalysed by cyclohexadieny/prephenate dehydrogenase: IV89_001010.
Isocitrate <=> Oxalosuccinate. Isocitrate + NADP+ <=> Oxalosuccinate + NADPH + H+ (R01899, EC 1.1.1.42). Catalysed by isocitrate dehydrogenase: IV89_000756, IV89_001961.
Oxalosuccinate <=> 2-Oxoglutarate. Oxalosuccinate <=> 2-Oxoglutarate + CO2 (R00268, EC 1.1.1.42). Catalysed by isocitrate dehydrogenase: IV89_000756, IV89_001961.
(S)-Malate <=> Fumarate. (S)-Malate <=> Fumarate + H2O (R01082, EC 4.2.1.2). Catalysed by fumarate hydratase, class II: fumC (IV89_001682).
D-Glucose 1-phosphate <=> alpha-D-Glucose 6-phosphate (R00959, EC 5.4.2.2). Catalysed by phosphomannomutase / phosphoglucomutase: IV89_000755.
alpha-D-Glucose 6-phosphate <=> beta-D-Glucose 6-phosphate (R02739, EC 5.3.1.9). Catalysed by glucose-6-phosphate isomerase: pgi (IV89_001644).
beta-D-Glucose 6-phosphate <=> D-Glucono-1,5-lactone 6-phosphate. beta-D-Glucose 6-phosphate + NADP+ <=> D-Glucono-1,5-lactone 6-phosphate + NADPH + H+ (R02736, EC 1.1.1.363, 1.1.1.49). Catalysed by glucose-6-phosphate 1-dehydrogenase: zwf (IV89_001642).
D-Glucono-1,5-lactone 6-phosphate <=> 6-Phospho-D-gluconate. D-Glucono-1,5-lactone 6-phosphate + H2O <=> 6-Phospho-D-gluconate (R02035, EC 3.1.1.31). Catalysed by 6-phosphogluconolactonase: pgl (IV89_001643).
6-Phospho-D-gluconate <=> D-Ribulose 5-phosphate. 6-Phospho-D-gluconate + NADP+ <=> D-Ribulose 5-phosphate + CO2 + NADPH + H+ (R01528, EC 1.1.1.44). Catalysed by 6-phosphogluconate dehydrogenase: gndA (IV89_002765).
6-Phospho-D-gluconate <=> D-Ribulose 5-phosphate. 6-Phospho-D-gluconate + NAD+ <=> D-Ribulose 5-phosphate + CO2 + NADH + H+ (R10221, EC 1.1.1.343). Catalysed by 6-phosphogluconate dehydrogenase: gndA.
beta-D-Glucose 6-phosphate <=> D-Glucono-1,5-lactone 6-phosphate. beta-D-Glucose 6-phosphate + NAD+ <=> D-Glucono-1,5-lactone 6-phosphate + NADH + H+ (R10907, EC 1.1.1.363). Catalysed by glucose-6-phosphate 1-dehydrogenase: zwf.
alpha-D-Glucose 6-phosphate <=> beta-D-Fructose 6-phosphate (R02740, EC 5.3.1.9). Catalysed by glucose-6-phosphate isomerase: pgi.
alpha-D-Glucose 6-phosphate <=> D-Fructose 6-phosphate (R13199, EC 5.3.1.9). Catalysed by glucose-6-phosphate isomerase: pgi.
D-Glucose 1-phosphate <=> D-Glucose 6-phosphate (R08639, EC 5.4.2.2). Catalysed by phosphomannomutase / phosphoglucomutase: IV89_000755.
D-Glucose 6-phosphate <=> D-Fructose 6-phosphate (R00771, EC 5.3.1.9). Catalysed by glucose-6-phosphate isomerase: pgi.
Succinate <=> Succinyl-CoA. ATP + Succinate + CoA <=> ADP + Orthophosphate + Succinyl-CoA (R00405, EC 6.2.1.5). Catalysed by succinyl-CoA synthetase alpha subunit: sucD (IV89_002891); succinyl-CoA synthetase beta subunit: sucC (IV89_002888).
Succinate <=> Fumarate. Quinone + Succinate <=> Hydroquinone + Fumarate (R02164, EC 1.3.5.1). Catalysed by succinate dehydrogenase flavoprotein subunit: IV89_002878; succinate dehydrogenase iron-sulfur subunit: IV89_002875; succinate dehydrogenase cytochrome b subunit: sdhC (IV89_002880); succinate dehydrogenase membrane anchor subunit: sdhD (IV89_002879).
L-Threonine <=> Glycine. L-Threonine <=> Glycine + Acetaldehyde (R00751, EC 4.1.2.48). Catalysed by threonine aldolase: IV89_001029.
Penicillin <=> 6-Aminopenicillanate. Penicillin + H2O <=> Carboxylate + 6-Aminopenicillanate (R02170, EC 3.5.1.11). Catalysed by penicillin G amidase: IV89_003536.
Penicillin <=> Penicilloic acid. Penicillin + H2O <=> Penicilloic acid (R06363, EC 3.5.2.6). Catalysed by beta-lactamase class A: bla (IV89_000160).
Fe-coproporphyrin III <=> Coproporphyrin III. Fe-coproporphyrin III + 2 H+ <=> Coproporphyrin III + Fe2+ (R11329, EC 4.99.1.9). Catalysed by protoporphyrin/coproporphyrin ferrochelatase: IV89_000323.
Aminofructose 6-phosphate <=> Iminoerythrose 4-phosphate. Aminofructose 6-phosphate + D-Ribose 5-phosphate <=> Iminoerythrose 4-phosphate + Sedoheptulose 7-phosphate (R06590, EC 2.2.1.1). Catalysed by transketolase: tkt.
IMP <=> 1-(5'-Phosphoribosyl)-5-formamido-4-imidazolecarboxamide. IMP + H2O <=> 1-(5'-Phosphoribosyl)-5-formamido-4-imidazolecarboxamide (R01127, EC 3.5.4.10). Catalysed by phosphoribosylaminoimidazolecarboxamide formyltransferase / IMP cyclohydrolase: purH (IV89_000654).
IMP <=> Xanthosine 5'-phosphate. IMP + NAD+ + H2O <=> Xanthosine 5'-phosphate + NADH + H+ (R01130, EC 1.1.1.205). Catalysed by IMP dehydrogenase: guaB (IV89_001995).
Xanthosine 5'-phosphate <=> Xanthine. Xanthosine 5'-phosphate + Diphosphate <=> Xanthine + 5-Phospho-alpha-D-ribose 1-diphosphate (R02142, EC 2.4.2.22, 2.4.2.8). Catalysed by hypoxanthine phosphoribosyltransferase: hpt (IV89_001807); xanthine phosphoribosyltransferase: gpt (IV89_001571).
Xanthosine 5'-phosphate <=> Xanthosine. Xanthosine 5'-phosphate + H2O <=> Xanthosine + Orthophosphate (R02719, EC 3.1.3.5). Catalysed by 5'/3'-nucleotidase: surE (IV89_001526); 5'-nucleotidase / UDP-sugar diphosphatase: IV89_001098.
Xanthosine <=> Xanthine. Xanthosine + Orthophosphate <=> Xanthine + alpha-D-Ribose 1-phosphate (R02297, EC 2.4.2.1). Catalysed by purine-nucleoside phosphorylase: deoD (IV89_002872).
L-Asparagine <=> L-Aspartate. L-Asparagine + H2O <=> L-Aspartate + Ammonia (R00485, EC 3.5.1.1). Catalysed by L-asparaginase: IV89_002493.
N-Acetylornithine <=> L-Ornithine. N-Acetylornithine + H2O <=> Acetate + L-Ornithine (R00669, EC 3.5.1.16). Catalysed by acetylornithine deacetylase: argE (IV89_001462).
Ethanol <=> Acetaldehyde. Ethanol + NAD+ <=> Acetaldehyde + NADH + H+ (R00754, EC 1.1.1.1). Catalysed by S-(hydroxymethyl)glutathione dehydrogenase / alcohol dehydrogenase: IV89_002711.
5-Phosphoribosylamine <=> 5-Phospho-alpha-D-ribose 1-diphosphate. 5-Phosphoribosylamine + Diphosphate + L-Glutamate <=> L-Glutamine + 5-Phospho-alpha-D-ribose 1-diphosphate + H2O (R01072, EC 2.4.2.14). Catalysed by amidophosphoribosyltransferase: IV89_001529.
L-Leucine <=> 4-Methyl-2-oxopentanoate. L-Leucine + 2-Oxoglutarate <=> 4-Methyl-2-oxopentanoate + L-Glutamate (R01090, EC 2.6.1.42). Catalysed by branched-chain amino acid aminotransferase: IV89_003186.
Butanoyl-CoA <=> Crotonoyl-CoA. Butanoyl-CoA + FAD <=> FADH2 + Crotonoyl-CoA (R01175, EC 1.3.8.7). Catalysed by acyl-CoA dehydrogenase: IV89_000236.
(S)-3-Hydroxybutanoyl-CoA <=> Acetoacetyl-CoA. (S)-3-Hydroxybutanoyl-CoA + NAD+ <=> Acetoacetyl-CoA + NADH + H+ (R01975, EC 1.1.1.35). Catalysed by 3-hydroxyacyl-CoA dehydrogenase / enoyl-CoA hydratase / 3-hydroxybutyryl-CoA epimerase: IV89_001082.
(S)-3-Hydroxybutanoyl-CoA <=> Crotonoyl-CoA. (S)-3-Hydroxybutanoyl-CoA <=> Crotonoyl-CoA + H2O (R03026, EC 4.2.1.17). Catalysed by 3-hydroxyacyl-CoA dehydrogenase / enoyl-CoA hydratase / 3-hydroxybutyryl-CoA epimerase: IV89_001082.
(S)-2-Methylbutanoyl-CoA <=> 2-Methylbut-2-enoyl-CoA. (S)-2-Methylbutanoyl-CoA + Acceptor <=> 2-Methylbut-2-enoyl-CoA + Reduced acceptor (R03172, EC 1.3.8.7). Catalysed by acyl-CoA dehydrogenase: IV89_000236.
5-Phosphoribosylamine <=> 5'-Phosphoribosylglycinamide. ATP + 5-Phosphoribosylamine + Glycine <=> ADP + Orthophosphate + 5'-Phosphoribosylglycinamide (R04144, EC 6.3.4.13). Catalysed by phosphoribosylamine---glycine ligase: purD (IV89_001358).
5'-Phosphoribosyl-N-formylglycinamide <=> 2-(Formamido)-N1-(5'-phosphoribosyl)acetamidine. ATP + 5'-Phosphoribosyl-N-formylglycinamide + L-Glutamine + H2O <=> ADP + Orthophosphate + 2-(Formamido)-N1-(5'-phosphoribosyl)acetamidine + L-Glutamate (R04463, EC 6.3.5.3). Catalysed by phosphoribosylformylglycinamidine synthase subunit PurS: purS (IV89_001669); phosphoribosylformylglycinamidine synthase subunit PurQ / glutaminase: purQ; phosphoribosylformylglycinamidine synthase subunit PurL: purL (IV89_001543).
Aminoimidazole ribotide <=> 5-Carboxyamino-1-(5-phospho-D-ribosyl)imidazole. ATP + Aminoimidazole ribotide + HCO3- <=> ADP + Orthophosphate + 5-Carboxyamino-1-(5-phospho-D-ribosyl)imidazole (R07404, EC 6.3.4.18). Catalysed by 5-(carboxyamino)imidazole ribonucleotide synthase: IV89_001044.
5-Carboxyamino-1-(5-phospho-D-ribosyl)imidazole <=> 1-(5-Phospho-D-ribosyl)-5-amino-4-imidazolecarboxylate (R07405, EC 5.4.99.18). Catalysed by 5-(carboxyamino)imidazole ribonucleotide mutase: purE (IV89_001045).
1-(5-Phospho-D-ribosyl)-5-amino-4-imidazolecarboxylate <=> 1-(5'-Phosphoribosyl)-5-amino-4-(N-succinocarboxamide)-imidazole. ATP + 1-(5-Phospho-D-ribosyl)-5-amino-4-imidazolecarboxylate + L-Aspartate <=> ADP + Orthophosphate + 1-(5'-Phosphoribosyl)-5-amino-4-(N-succinocarboxamide)-imidazole (R04591, EC 6.3.2.6). Catalysed by phosphoribosylaminoimidazole-succinocarboxamide synthase: IV89_001668.
1-(5'-Phosphoribosyl)-5-amino-4-(N-succinocarboxamide)-imidazole <=> 1-(5'-Phosphoribosyl)-5-amino-4-imidazolecarboxamide. 1-(5'-Phosphoribosyl)-5-amino-4-(N-succinocarboxamide)-imidazole <=> Fumarate + 1-(5'-Phosphoribosyl)-5-amino-4-imidazolecarboxamide (R04559, EC 4.3.2.2). Catalysed by adenylosuccinate lyase: IV89_001339.
1-(5'-Phosphoribosyl)-5-amino-4-imidazolecarboxamide <=> 1-(5'-Phosphoribosyl)-5-formamido-4-imidazolecarboxamide. 10-Formyltetrahydrofolate + 1-(5'-Phosphoribosyl)-5-amino-4-imidazolecarboxamide <=> Tetrahydrofolate + 1-(5'-Phosphoribosyl)-5-formamido-4-imidazolecarboxamide (R04560, EC 2.1.2.3). Catalysed by phosphoribosylaminoimidazolecarboxamide formyltransferase / IMP cyclohydrolase: purH.
(2S,3S)-3-Hydroxy-2-methylbutanoyl-CoA <=> 2-Methylacetoacetyl-CoA. (2S,3S)-3-Hydroxy-2-methylbutanoyl-CoA + NAD+ <=> 2-Methylacetoacetyl-CoA + NADH + H+ (R04203, EC 1.1.1.35). Catalysed by 3-hydroxyacyl-CoA dehydrogenase / enoyl-CoA hydratase / 3-hydroxybutyryl-CoA epimerase: IV89_001082.
(2S,3S)-3-Hydroxy-2-methylbutanoyl-CoA <=> 2-Methylbut-2-enoyl-CoA. (2S,3S)-3-Hydroxy-2-methylbutanoyl-CoA <=> 2-Methylbut-2-enoyl-CoA + H2O (R04204, EC 4.2.1.17). Catalysed by 3-hydroxyacyl-CoA dehydrogenase / enoyl-CoA hydratase / 3-hydroxybutyryl-CoA epimerase: IV89_001082.
2-Octaprenyl-6-methoxy-1,4-benzoquinone <=> 2-Octaprenyl-3-methyl-6-methoxy-1,4-benzoquinone. 2-Octaprenyl-6-methoxy-1,4-benzoquinone + S-Adenosyl-L-methionine <=> 2-Octaprenyl-3-methyl-6-methoxy-1,4-benzoquinone + S-Adenosyl-L-homocysteine (R04990). Catalysed by demethylmenaquinone methyltransferase / 2-methoxy-6-polyprenyl-1,4-benzoquinol methylase: ubiE.
Ethanol <=> Acetaldehyde. Ethanol + 2 Ferricytochrome c <=> 2 Ferrocytochrome c + Acetaldehyde + 2 H+ (R05198, EC 1.1.2.8). Catalysed by alcohol dehydrogenase (cytochrome c): IV89_003450.
2-Octaprenyl-3-methyl-5-hydroxy-6-methoxy-1,4-benzoquinone <=> Ubiquinone-8. 2-Octaprenyl-3-methyl-5-hydroxy-6-methoxy-1,4-benzoquinone + S-Adenosyl-L-methionine <=> Ubiquinone-8 + S-Adenosyl-L-homocysteine (R05614, EC 2.1.1.64). Catalysed by 2-polyprenyl-6-hydroxyphenyl methylase / 3-demethylubiquinone-9 3-methyltransferase: ubiG.
UDP-glucose <=> D-Glucose 1-phosphate. UTP + D-Glucose 1-phosphate <=> Diphosphate + UDP-glucose (R00289, EC 2.7.7.9). Catalysed by UTP--glucose-1-phosphate uridylyltransferase: galU (IV89_000459).
D-Fructose <=> D-Fructose 6-phosphate. ATP + D-Fructose <=> ADP + D-Fructose 6-phosphate (R00760, EC 2.7.1.4). Catalysed by fructokinase: IV89_001873.
UDP-glucose <=> Sucrose 6'-phosphate. UDP-glucose + D-Fructose 6-phosphate <=> UDP + Sucrose 6'-phosphate (R00766, EC 2.4.1.14). Catalysed by sucrose-phosphate synthase: IV89_003724.
Enzyme N6-(dihydrolipoyl)lysine + NAD+ <=> Enzyme N6-(lipoyl)lysine + NADH + H+ (R07618, EC 1.8.1.4). Catalysed by dihydrolipoyl dehydrogenase: lpdA.

[Other genes on the map]
IV89_001376: pyruvate, orthophosphate dikinase [K01006; EC 2.7.9.1]
plsX (IV89_001608): phosphate acyltransferase [K03621; EC 2.3.1.274]

[Modules complete in this genome]
Valine/isoleucine biosynthesis, pyruvate => valine / 2-oxobutanoate => isoleucine (M00019)
Cysteine biosynthesis, serine => cysteine (M00021)
Shikimate pathway, phosphoenolpyruvate + erythrose-4P => chorismate (M00022)
Tryptophan biosynthesis, chorismate => tryptophan (M00023)
C5 isoprenoid biosynthesis, non-mevalonate pathway (M00096)
Leucine biosynthesis, 2-oxoisovalerate => 2-oxoisocaproate (M00432)
dTDP-L-Rha biosynthesis, Glc-1P => dTDP-L-Rha (M00793)
